Fatty Acid Biosynthesis (SMP0448496)

Organism: Campylobacter concisus 13826
Category: Metabolite Pathway / Metabolic
Propagated by homology from SMP0000919

Summary
The fatty acid biosynthesis starts from acetyl-CoA reacting either with a holo-[acp] through a 3-oxoacyl-[acp] synthase 3 resulting in an acetyl-[acp] or react with hydrogen carbonate through an ATP driven acetyl-CoA carboxylase resulting in a malonyl-CoA. Malonyl-CoA reacts with a holo-acp] through a malonyl-CoA-ACP transacylase resulting in a malonyl-[acp]. This compound can react with a KASI protein resulting in an acetyl-[acp]. A malonyl-[acp] can also react with an acetyl-[acp] through KASI and KASII or with acetyl-CoA through a beta-ketoacyl-ACP synthase to produce an acetoacetyl-[acp]. An acetoacetyl-[acp] is also known as a 3-oxoacyl-[acp]. A 3-oxoacyl-[acp] is reduced through a NDPH mediated 3-oxoacyl-[acp] reductase resulting in a (3R)-3-hydroxyacyl-[acp] (R3 hydroxydecanoyl-[acp]) which can either join the fatty acid metabolism, be dehydrated by an 3R-hydroxymyristoyl-[acp] dehydratase to produce a trans-2-enoyl-[acp] or be dehydrated by a hydroxydecanoyl-[acp] to produce a trans-delta2 decenoyl-[acp]. Trans-2-enoyl-[acp] is reduced by a NADH driven enoyl-[acp] reductase resulting in a 2,3,4-saturated fatty acyl-[acp]. This product then reacts with malonyl-[acp] through KASI and KASII resulting in a holo-acyl carrier protein and a 3- oxoacyl-[acp]. Trans-delta2 decenoyl-[acp] reacts with a 3-hydroxydecanoyl-[acp] dehydrase producing a cis-delta 3-decenoyl-ACP. This product then reacts with KASI to produce a 3-oxo-cis-delta5-dodecenoyl-[acp], which in turn is reduced by a NADPH driven 3-oxoacyl-[acp] resulting in a 3R-hydroxy cis delta5-dodecenoyl-acp. This product is dehydrated by a (3R)-hydroxymyristoyl-[acp] dehydratase resulting in a trans-delta 3- cis-delta 5-dodecenoyl-[acp] which in turn is reduced by a NADH driven enoyl-[acp] reductase resulting in a cis-delta5-dodecenoyl-acp which becomes a metabolite of fatty acid metabolism